Lysine degradation in an organism or community that the file does not name
Subsystem of allOutput (diCenzo-GC/S_meliloti_pSymA_swapping), a genome-scale metabolic model of an organism or community that the file does not name. It holds 5 reactions and 5 genes.
The model file names no subsystems; reactions are grouped by the subsystem or pathway that their identifiers have in BiGG, VMH, KEGG or MetaCyc, so a group may be only a fragment of its pathway.

1. Butanoyl-CoA:(acceptor) 2,3-oxidoreductase, EC 1.3.1.44, 1.3.8.1
   H+ + Crotonyl-CoA + NADH -> NAD + Butyryl-CoA  (cytosol)
   Genes: Annotated_BL225C.CDS.11782 or Annotated_BL225C.CDS.9207

2. L-Lysine 2,3-aminomutase, EC 5.4.3.2
   L-Lysine <-> L-beta-Lysine  (cytosol)
   Genes: Annotated_BL225C.CDS.10518

3. L-Lysine carboxy-lyase, EC 4.1.1.18
   H+ + L-Lysine -> CO2 + Cadaverine  (cytosol)
   Genes: Annotated_BL225C.CDS.11341

4. 5-Aminopentanamide amidohydrolase, EC 3.5.1.30
   H2O + 5-Aminopentanamide -> NH3 + 5-Aminopentanoate  (cytosol)
   Genes: Annotated_BL225C.CDS.9454

5. 6-Amino-2-oxohexanoate cyclation
   2-Oxo-6-aminocaproate -> H+ + H2O + delta1-Piperideine-2-carboxylate  (cytosol)
   Genes: unknown gene

Genes: Annotated_BL225C.CDS.11782, Annotated_BL225C.CDS.9207, Annotated_BL225C.CDS.10518, Annotated_BL225C.CDS.11341, Annotated_BL225C.CDS.9454